Cardiolipin Biosynthesis CL(i-14:0/20:0/22:0/22:0) (PW248037)

Organism: Homo sapiens
Category: Metabolic

Summary
Cardiolipin (CL) is an important component of the inner mitochondrial membrane where it constitutes about 20% of the total lipid composition. It is essential for the optimal function of numerous enzymes that are involved in mitochondrial energy metabolism (Wikipedia). Cardiolipin biosynthesis occurs mainly in the mitochondria, but there also exists an alternative synthesis route for CDP-diacylglycerol that takes place in the endoplasmic reticulum. This second route may supplement this pathway. All membrane-localized enzymes are coloured dark green in the image. First, dihydroxyacetone phosphate (or glycerone phosphate) from glycolysis is used by the cytosolic enzyme glycerol-3-phosphate dehydrogenase [NAD(+)] to synthesize sn-glycerol 3-phosphate. Second, the mitochondrial outer membrane enzyme glycerol-3-phosphate acyltransferase esterifies an acyl-group to the sn-1 position of sn-glycerol 3-phosphate to form 1-acyl-sn-glycerol 3-phosphate (lysophosphatidic acid or LPA). Third, the enzyme 1-acyl-sn-glycerol-3-phosphate acyltransferase converts LPA into phosphatidic acid (PA or 1,2-diacyl-sn-glycerol 3-phosphate) by esterifying an acyl-group to the sn-2 position of the glycerol backbone. PA is then transferred to the inner mitochondrial membrane to continue cardiolipin synthesis. Fourth, magnesium-dependent phosphatidate cytidylyltransferase catalyzes the conversion of PA into CDP-diacylglycerol. Fifth, CDP-diacylglycerol--glycerol-3-phosphate 3-phosphatidyltransferase synthesizes phosphatidylglycerophosphate (PGP). Sixth, phosphatidylglycerophosphatase and protein-tyrosine phosphatase dephosphorylates PGP to form phosphatidylglycerol (PG). Last, cardiolipin synthase catalyzes the synthesis of cardiolipin by transferring a phosphatidyl group from a second CDP-diacylglycerol to PG. It requires a divalent metal cation cofactor.

Reactions among these elements
1. Dihydroxyacetone phosphate + NADH => Glycerol 3-phosphate + NAD; catalyst: Glycerol-3-phosphate dehydrogenase [NAD(+)], cytoplasmic (GPD1)
2. Isotetradecanoyl-CoA + Glycerol 3-phosphate => Coenzyme A + LysoPA(i-14:0/0:0); catalyst: Glycerol-3-phosphate acyltransferase (GPAM)

Proteins
Glycerol-3-phosphate dehydrogenase [NAD(+)], cytoplasmic (GPD1, P21695); 1-Acyl-sn-glycerol-3-phosphate acyltransferase epsilon (AGPAT5, Q9NUQ2); Phosphatidate cytidylyltransferase 2 (CDS2, O95674); CDP-diacylglycerol--glycerol-3-phosphate 3-phosphatidyltransferase, mitochondrial (PGS1, Q32NB8); Phosphatidylglycerophosphatase and protein-tyrosine phosphatase 1 (PTPMT1, Q8WUK0); Cardiolipin synthase (CRLS1, Q9UJA2); Glycerol-3-phosphate acyltransferase

Genes in the diagram
GPAM

Metabolites
CDP-DG(22:0/22:0); Coenzyme A; Cytidine monophosphate; Cytidine triphosphate; Dihydroxyacetone phosphate; Eicosanoyl-CoA; Glycerol 3-phosphate; Hydrogen Ion; Isotetradecanoyl-CoA; LysoPA(i-14:0/0:0); NAD; NADH; PG(16:0/16:0); Phosphate; Pyrophosphate; Water

References
PMID 16678169, PMID 21173190, PMID 22409430, PMID 18238778, PMID 16460752